One subsystem of Path2Models BMID000000141382, a genome-scale metabolic model of Corynebacterium urealyticum (strain ATCC 43042 / DSM 7109): 49 reactions and 67 genes.
The model assigns no subsystems; reactions are grouped by the KEGG pathway of their KEGG reaction, so a group may be only a fragment of its pathway. Arrows are two-way because the pipeline did not curate directions.

reaction | equation | compartment | EC | gene rule | PMID
ATP:UMP phosphotransferase | UDP + ADP <-> ATP + UMP(2-) | intracellular | 2.7.4.14, 2.7.4.22, 2.7.4.25, 2.7.4.4 | cur_0820 or MetaCyc_GJ8Y_836_MONOMER or MetaCyc_GJ8Y_1112_MONOMER | -
UMP:diphosphate phospho-alpha-D-ribosyltransferase | uracil + 5-phosphoribosyl diphosphate <-> diphosphate(3-) + UMP(2-) | intracellular | 2.4.2.9 | cur_0439 or cur_0965 or MetaCyc_GJ8Y_449_MONOMER or MetaCyc_GJ8Y_988_MONOMER | -
Orotidine-5'-phosphate:diphosphate phospho-alpha-D-ribosyl-transferase | orotate + 5-phosphoribosyl diphosphate <-> diphosphate(3-) + orotidine 5'-phosphate(3-) | intracellular | 2.4.2.10 | cur_1789 or MetaCyc_GJ8Y_1837_MONOMER | -
orotidine-5'-phosphate carboxy-lyase (UMP-forming) | H(+) + orotidine 5'-phosphate(3-) <-> CO(2) + UMP(2-) | intracellular | 4.1.1.23 | cur_0970 or MetaCyc_GJ8Y_993_MONOMER | -
Uridine triphosphate pyrophosphohydrolase | H(+) + diphosphate(3-) + UMP(2-) <-> UTP (3-) + H2O | intracellular | 3.1.3.31, 3.1.4.1, 3.6.1.19, 3.6.1.23, 3.6.1.8, 3.6.1.9 | cur_1465 | -
UTP:RNA uridylyltransferase | diphosphate(3-) + A 3'-phosphopolynucleotide <-> UTP (3-) + A 3'-phosphopolynucleotide | intracellular | 2.7.7.48, 2.7.7.52, 2.7.7.6 | cur_0300 or cur_0301 or cur_0361 or cur_0973 | -
polyribonucleotide:phosphate uridylyltransferase | UDP + A 3'-phosphopolynucleotide <-> A 3'-phosphopolynucleotide + phosphate | intracellular | 2.7.7.8 | cur_0859 | -
CTP:RNA cytidylyltransferase (DNA-directed) | A 3'-phosphopolynucleotide + CTP(3-) <-> diphosphate(3-) + A 3'-phosphopolynucleotide | intracellular | 2.7.7.48, 2.7.7.6 | cur_0300 or cur_0301 or cur_0361 or cur_0973 | -
polyribonucleotide:phosphate cytidylyltransferase | CDP + A 3'-phosphopolynucleotide <-> A 3'-phosphopolynucleotide + phosphate | intracellular | 2.7.7.8 | cur_0859 | -
Deoxycytidine triphosphate:DNA deoxynucleotidyltransferase (DNA-directed) | diphosphate(3-) + DNA <-> dCTP(3-) + DNA | intracellular | 2.7.7.7 | cur_0002 or cur_0731 or cur_0766 or cur_1143 or cur_1180 or cur_1186 or cur_1357 or cur_1847 or cur_1906 or cur_1913 | -
2'-Deoxyuridine 5'-triphosphate:oxydized-thioredoxin 2'-oxidoreductase | thioredoxin + CTP(3-) <-> thioredoxin disulfide + H2O + dCTP(3-) | intracellular | 1.17.4.2 | cur_0305 | -
ATP:dCDP phosphotransferase | H(+) + ATP + dCDP <-> dCTP(3-) + ADP | intracellular | 2.7.4.6 | cur_1371 or MetaCyc_GJ8Y_1404_MONOMER | -
dCTP aminohydrolase | H(+) + H2O + dCTP(3-) <-> NH4(+) + dUTP(3-) | intracellular | 3.5.4.13, 3.5.4.14 | cur_1837 or MetaCyc_GJ8Y_1885_MONOMER | -
2'-Deoxyuridine 5'-triphosphate:oxydized-thioredoxin 2'-oxidoreductase | thioredoxin disulfide + H2O + dUTP(3-) <-> UTP (3-) + thioredoxin | intracellular | 1.17.4.2 | cur_0305 | -
2'-Deoxyuridine 5'-diphosphate:oxidized-thioredoxin 2'-oxidoreductase | thioredoxin + UDP <-> thioredoxin disulfide + H2O + dUDP | intracellular | 1.17.4.1 | cur_0128 or cur_1479 or cur_1481 or MetaCyc_GJ8Y_134_MONOMER or MetaCyc_GJ8Y_1518_MONOMER or MetaCyc_GJ8Y_1520_MONOMER | -
ATP:dUDP phosphotransferase | H(+) + ATP + dUDP <-> dUTP(3-) + ADP | intracellular | 2.7.4.6 | cur_1371 or MetaCyc_GJ8Y_1404_MONOMER | -
dUTP nucleotidohydrolase | H2O + dUTP(3-) <-> H(+) + diphosphate(3-) + dUMP | intracellular | 3.6.1.19, 3.6.1.23 | cur_0906 or cur_1465 or MetaCyc_GJ8Y_922_MONOMER | -
5,10-methylenetetrahydrofolate,NADPH:dUMP C-methyltransferase | H(+) + (6R)-5,10-methylenetetrahydrofolate + dUMP + NADPH <-> dTMP + NADP(+) + (6S)-5,6,7,8-tetrahydrofolate | intracellular | 2.1.1.148 | cur_0861 or MetaCyc_GJ8Y_877_MONOMER | -
5,10-Methylenetetrahydrofolate:dUMP C-methyltransferase | (6R)-5,10-methylenetetrahydrofolate + dUMP <-> dTMP + dihydrofolate(2-) | intracellular | 2.1.1.45 | cur_1520 or MetaCyc_GJ8Y_1560_MONOMER | -
ATP:dTMP phosphotransferase | dTDP + ADP <-> dTMP + ATP | intracellular | 2.7.4.12, 2.7.4.9 | cur_0479 or MetaCyc_GJ8Y_489_MONOMER | -
ATP:thymidine 5'-phosphotransferase | H(+) + dTMP + ADP <-> ATP + thymidine | intracellular | 2.7.1.21 | - | -
thymidine:phosphate deoxy-alpha-D-ribosyltransferase | thymidine + phosphate <-> thymine + 2-deoxy-alpha-D-ribose 1-phosphate(2-) | intracellular | 2.4.2.2, 2.4.2.4 | - | -
deoxyuridine:orthophosphate 2-deoxy-D-ribosyltransferase | 2'-deoxyuridine + phosphate <-> uracil + 2-deoxy-alpha-D-ribose 1-phosphate(2-) | intracellular | 2.4.2.1, 2.4.2.2, 2.4.2.23, 2.4.2.4 | cur_0441 | -
Cytosine aminohydrolase | H(+) + H2O + cytosine <-> NH4(+) + uracil | intracellular | 3.5.4.1 | MetaCyc_GJ8Y_1986_MONOMER | -
CTP aminohydrolase | H(+) + H2O + CTP(3-) <-> UTP (3-) + NH4(+) | intracellular | 3.5.4.13 | cur_1837 | -
Cytidine aminohydrolase | H(+) + H2O + cytidine <-> NH4(+) + uridine | intracellular | 3.5.4.5 | - | -
GTP:uridine 5'-phosphotransferase | H(+) + uridine + GTP <-> H(+) + GDP(2-) + UMP(2-) | intracellular | 2.7.1.48 | - | -
GTP:cytidine 5'-phosphotransferase | H(+) + cytidine + GTP <-> H(+) + GDP(2-) + CMP | intracellular | 2.7.1.-, 2.7.1.48 | - | -
ATP:uridine 5'-phosphotransferase | H(+) + ADP + UMP(2-) <-> uridine + ATP | intracellular | 2.7.1.48 | - | -
Uridine:phosphate alpha-D-ribosyltransferase | uridine + phosphate <-> uracil + alpha-D-ribose 1-phosphate(2-) | intracellular | 2.4.2.2, 2.4.2.3 | - | -
uracil hydro-lyase (adding D-ribose 5-phosphate;pseudouridine-5'-phosphate-forming) | H2O + pseudouridine 5'-phosphate(2-) <-> uracil + D-ribose 5-phosphate | intracellular | 3.2.-.-, 4.2.1.70 | MetaCyc_GJ8Y_117_MONOMER or MetaCyc_GJ8Y_1113_MONOMER or MetaCyc_GJ8Y_260_MONOMER or MetaCyc_GJ8Y_373_MONOMER or MetaCyc_GJ8Y_872_MONOMER or MetaCyc_GJ8Y_1219_MONOMER | -
ATP:UDP phosphotransferase | H(+) + UDP + ATP <-> UTP (3-) + ADP | intracellular | 2.7.4.6 | cur_1371 or MetaCyc_GJ8Y_1404_MONOMER | -
UTP:L-glutamine amido-ligase (ADP-forming) | 2 H(+) + CTP(3-) + ADP + L-glutamate + phosphate <-> UTP (3-) + H2O + ATP + L-glutamine zwitterion | intracellular | 6.3.4.2 | - | -
hydrogen-carbonate:L-glutamine amido-ligase (ADP-forming, carbamate-phosphorylating) | H2O + 2 ATP + L-glutamine zwitterion + bicarbonate <-> 2 H(+) + carbamoyl phosphate(2-) + 2 ADP + L-glutamate + phosphate | intracellular | 6.3.5.5 | cur_0968 or cur_0969 or MetaCyc_GJ8Y_991_MONOMER or MetaCyc_GJ8Y_992_MONOMER | -
carbamoyl-phosphate:L-aspartate carbamoyltransferase | H(+) + N-carbamoyl-L-aspartate(2-) + phosphate <-> carbamoyl phosphate(2-) + L-aspartate(1-) | intracellular | 2.1.3.2 | cur_0966 or MetaCyc_GJ8Y_989_MONOMER | -
NADPH:oxidized-thioredoxin oxidoreductase | H(+) + thioredoxin disulfide + NADPH <-> thioredoxin + NADP(+) | intracellular | 1.6.4.5, 1.8.1.9 | cur_2017 | -
2'-Deoxycytidine diphosphate:oxidized-thioredoxin 2'-oxidoreductase | thioredoxin + CDP <-> thioredoxin disulfide + H2O + dCDP | intracellular | 1.17.4.1 | cur_0128 or cur_1479 or cur_1481 | -
ATP:dCMP phosphotransferase | dCDP + ADP <-> dCMP(2-) + ATP | intracellular | 2.7.4.14, 2.7.4.25, 2.7.4.- | MetaCyc_GJ8Y_1112_MONOMER | -
ATP:dUMP phosphotransferase | dUDP + ADP <-> dUMP + ATP | intracellular | 2.7.4.14, 2.7.4.22, 2.7.4.25, 2.7.4.4, 2.7.4.9, 2.7.4.- | cur_0479 | -
deoxythymidine triphosphate:DNA deoxynucleotidyltransferase (DNA-directed) | diphosphate(3-) + DNA <-> dTTP(3-) + DNA | intracellular | 2.7.7.7 | cur_0002 or cur_0731 or cur_0766 or cur_1143 or cur_1180 or cur_1186 or cur_1357 or cur_1847 or cur_1906 or cur_1913 | -
ATP:dTDP phosphotransferase | H(+) + dTDP + ATP <-> dTTP(3-) + ADP | intracellular | 2.7.4.6 | cur_1371 or MetaCyc_GJ8Y_1404_MONOMER | -
(S)-dihydroorotate:fumarate oxidoreductase | orotate + succinate(2-) <-> (S)-dihydroorotate + fumarate(2-) | intracellular | 1.3.98.1 | cur_0278 or cur_1029 or MetaCyc_GJ8Y_288_MONOMER or MetaCyc_GJ8Y_1053_MONOMER | -
(S)-dihydroorotate amidohydrolase | H2O + (S)-dihydroorotate <-> H(+) + N-carbamoyl-L-aspartate(2-) | intracellular | 3.5.2.3 | cur_0967 or MetaCyc_GJ8Y_990_MONOMER | -
(S)-dihydroorotate:quinone oxidoreductase | orotate + a quinol <-> a quinone + (S)-dihydroorotate | intracellular | 1.3.5.2 | cur_0278 or cur_1029 | -
(S)-dihydroorotate:NAD+ oxidoreductase | H(+) + NADH(2-) + orotate <-> (S)-dihydroorotate + NAD(+) | intracellular | 1.3.1.14, 1.3.3.2, 1.3.99.11 | cur_0278 or cur_1029 or MetaCyc_GJ8Y_288_MONOMER or MetaCyc_GJ8Y_1053_MONOMER | -
ATP:CDP phosphotransferase | H(+) + CDP + ATP <-> CTP(3-) + ADP | intracellular | 2.7.4.3, 2.7.4.6 | cur_1371 or MetaCyc_GJ8Y_1404_MONOMER | -
ATP:cytidine 5'-phosphotransferase | H(+) + CMP + ADP <-> ATP + cytidine | intracellular | 2.7.1.-, 2.7.1.48, 2.7.1.76 | - | -
ATP:pseudouridine 5'-phosphotransferase | H(+) + pseudouridine 5'-phosphate(2-) + ADP <-> ATP + pseudouridine | intracellular | 2.7.1.83 | - | -
ATP:CMP phosphotransferase | CDP + ADP <-> ATP + CMP | intracellular | 2.7.4.14, 2.7.4.25, 2.7.4.3 | MetaCyc_GJ8Y_1112_MONOMER | -

Subsystem: Pyrimidine metabolism